Diaphorobacter-nitroreducens (paromita98/RECONSTRUCTION-OF-GENOME-SCALE-METABOLIC-MODEL): ceramide degradation by alpha-oxidation
Organism: Diaphorobacter nitroreducens
57 reactions and 12 genes.

1. 2,5-dioxopentanoate:NADP+ 5-oxidoreductase, EC 1.2.1.26
   H2O + NADP + 2,5-Dioxopentanoate <-> 2 H+ + 2-Oxoglutarate + NADPH  (cytosol)
   Genes: NZ_CP016278_1_1146172_1147626 or NZ_CP016278_1_1242320_1243795 or NZ_CP016278_1_2094797_2096215 or NZ_CP016278_1_2209637_2208204 or NZ_CP016278_1_225541_226953 or NZ_CP016278_1_470305_468872 or NZ_CP016278_1_747386_745956

2. Formyl-CoA hydrolase, EC 3.1.2.10
   H2O + Formyl-CoA -> 2 H+ + CoA + Formate  (cytosol)

3. Acetaldehyde:NAD+ oxidoreductase, EC 1.2.1.5
   H2O + NAD + Acetaldehyde -> 2 H+ + NADH + Acetate  (cytosol)
   Genes: NZ_CP016278_1_1146172_1147626 or NZ_CP016278_1_1242269_1243768 or NZ_CP016278_1_2094797_2096215 or NZ_CP016278_1_2209637_2208204 or NZ_CP016278_1_225541_226953 or NZ_CP016278_1_747386_745956

4. 3-aminopropanal:NAD+ oxidoreductase, EC 1.2.1.5
   2 H+ + NADH + beta-Alanine <-> H2O + NAD + 3-Aminopropanal  (cytosol)
   Genes: NZ_CP016278_1_1146172_1147626 or NZ_CP016278_1_1242269_1243768 or NZ_CP016278_1_2094797_2096215 or NZ_CP016278_1_2209637_2208204 or NZ_CP016278_1_225541_226953 or NZ_CP016278_1_747398_745956

5. Butanoate:CoA ligase (AMP-forming), EC 6.2.1.3
   ATP + CoA + Butyrate -> PPi + H+ + AMP + Butyryl-CoA  (cytosol)
   Genes: NZ_CP016278_1_2692444_2694141 or NZ_CP016278_1_3506630_3508318

6. Palmitate:CoA ligase (AMP-forming), EC 6.2.1.3
   ATP + CoA + Palmitate -> PPi + H+ + AMP + Palmitoyl-CoA  (cytosol)
   Genes: NZ_CP016278_1_2692444_2694141 or NZ_CP016278_1_3506630_3508318

7. D-Glyceraldehyde:NAD+ oxidoreductase, EC 1.2.1.3, 1.1.1.70
   H2O + NAD + D-Glyceraldehyde -> 2 H+ + NADH + Glycerate  (cytosol)
   Genes: NZ_CP016278_1_1146172_1147626 or NZ_CP016278_1_1242320_1243795 or NZ_CP016278_1_2094797_2096215 or NZ_CP016278_1_2209637_2208204 or NZ_CP016278_1_225541_226953 or NZ_CP016278_1_747398_745956

8. 4-Aminobutyraldehyde:NAD+ oxidoreductase, EC 1.2.1.3, 1.1.1.70
   H2O + NADP + 4-Aminobutanal -> 2 H+ + NADPH + GABA  (cytosol)
   Genes: NZ_CP016278_1_1146172_1147626 or NZ_CP016278_1_1242320_1243795 or NZ_CP016278_1_2094797_2096215 or NZ_CP016278_1_2209637_2208204 or NZ_CP016278_1_225541_226953 or NZ_CP016278_1_747398_745956

9. 4-aminobutanal:NAD+ 1-oxidoreductase, EC 1.2.1.3, 1.1.1.70
   H2O + NAD + 4-Aminobutanal -> 2 H+ + NADH + GABA  (cytosol)
   Genes: NZ_CP016278_1_1146172_1147626 or NZ_CP016278_1_1242320_1243795 or NZ_CP016278_1_2094797_2096215 or NZ_CP016278_1_2209637_2208204 or NZ_CP016278_1_225541_226953 or NZ_CP016278_1_747398_745956

10. Indole-3-acetaldehyde:NAD+ oxidoreductase, EC 1.2.1.3, 1.1.1.70
   H2O + NAD + Indoleacetaldehyde <-> 2 H+ + NADH + Indoleacetate  (cytosol)
   Genes: NZ_CP016278_1_1146172_1147626 or NZ_CP016278_1_1242320_1243795 or NZ_CP016278_1_2094797_2096215 or NZ_CP016278_1_2209637_2208204 or NZ_CP016278_1_225541_226953 or NZ_CP016278_1_747398_745956

11. 2-Propyn-1-al:NAD+ oxidoreductase, EC 1.2.1.3, 1.1.1.70
   H2O + NAD + 2-Propyn-1-al <-> 2 H+ + NADH + Propynoate  (cytosol)
   Genes: NZ_CP016278_1_1146172_1147626 or NZ_CP016278_1_1242320_1243795 or NZ_CP016278_1_2094797_2096215 or NZ_CP016278_1_2209637_2208204 or NZ_CP016278_1_225541_226953 or NZ_CP016278_1_747398_745956

12. D-Glucuronolactone:NAD+ oxidoreductase, EC 1.2.1.3, 1.1.1.70
   2 H2O + NAD + Glucurone -> 3 H+ + NADH + D-Glucarate  (cytosol)
   Genes: NZ_CP016278_1_1146172_1147626 or NZ_CP016278_1_1242320_1243795 or NZ_CP016278_1_2094797_2096215 or NZ_CP016278_1_2209637_2208204 or NZ_CP016278_1_225541_226953 or NZ_CP016278_1_747398_745956

13. 4-Trimethylammoniobutanal:NAD+ 1-oxidoreductase, EC 1.2.1.47
   H2O + NAD + 4-Trimethylammoniobutanal <-> 2 H+ + NADH + gamma-butyrobetaine  (cytosol)
   Genes: NZ_CP016278_1_1146172_1147626 or NZ_CP016278_1_1242320_1243795 or NZ_CP016278_1_2094770_2096209 or NZ_CP016278_1_2209637_2208204 or NZ_CP016278_1_225541_226953 or NZ_CP016278_1_747386_745956

14. 3,4-Dihydroxyphenylacetaldehyde:NAD+ oxidoreductase, EC 1.2.1.5
   H2O + NAD + Protocatechuatealdehyde <-> 2 H+ + NADH + Homoprotocatechuate  (cytosol)
   Genes: NZ_CP016278_1_1146172_1147626 or NZ_CP016278_1_1242269_1243768 or NZ_CP016278_1_2094797_2096215 or NZ_CP016278_1_2209637_2208204 or NZ_CP016278_1_225541_226953 or NZ_CP016278_1_470305_468872 or NZ_CP016278_1_747398_745956

15. (S)-Methylmalonate semialdehyde:NAD+ oxidoreductase, EC 1.2.1.3, 1.1.1.70
   H2O + NAD + 3-Oxo-2-methylpropanoate <-> 2 H+ + NADH + Methylmalonate  (cytosol)
   Genes: NZ_CP016278_1_1146172_1147626 or NZ_CP016278_1_1242320_1243795 or NZ_CP016278_1_2094797_2096215 or NZ_CP016278_1_2209637_2208204 or NZ_CP016278_1_225541_226953 or NZ_CP016278_1_747398_745956

16. Imidazole acetaldehyde:NAD+ oxidoreductase, EC 1.2.1.3, 1.1.1.70
   H2O + NAD + Imidazole acetaldehyde <-> 2 H+ + NADH + 4-Imidazoleacetate  (cytosol)
   Genes: NZ_CP016278_1_1146172_1147626 or NZ_CP016278_1_1242320_1243795 or NZ_CP016278_1_2094797_2096215 or NZ_CP016278_1_2209637_2208204 or NZ_CP016278_1_225541_226953 or NZ_CP016278_1_747398_745956

17. 3alpha,7alpha-Dihydroxy-5beta-cholestan-26-al:NAD+ oxidoreductase, EC 1.2.1.3, 1.1.1.70
   H2O + NAD + 3alpha,7alpha-Dihydroxy-5beta-cholestan-26-al <-> 2 H+ + NADH + 3alpha,7alpha-Dihydroxy-5beta-cholestanate  (cytosol)
   Genes: NZ_CP016278_1_1146172_1147626 or NZ_CP016278_1_1242320_1243795 or NZ_CP016278_1_2094797_2096215 or NZ_CP016278_1_2209637_2208204 or NZ_CP016278_1_225541_226953 or NZ_CP016278_1_747398_745956

18. 3,4-Dihydroxymandelaldehyde:NAD+ oxidoreductase, EC 1.2.1.5
   H2O + NAD + 3,4-Dihydroxymandelaldehyde <-> 2 H+ + NADH + Dihydroxymandelic acid  (cytosol)
   Genes: NZ_CP016278_1_1146172_1147626 or NZ_CP016278_1_1242269_1243768 or NZ_CP016278_1_2094797_2096215 or NZ_CP016278_1_2209637_2208204 or NZ_CP016278_1_225541_226953 or NZ_CP016278_1_747386_745956

19. 3-Methoxy-4-hydroxyphenylglycolaldehyde:NAD+ oxidoreductase, EC 1.2.1.5
   H2O + NAD + 3-Methoxy-4-hydroxyphenylglycolaldehyde <-> 2 H+ + NADH + Vanillylmandelic acid  (cytosol)
   Genes: NZ_CP016278_1_1146172_1147626 or NZ_CP016278_1_1242269_1243768 or NZ_CP016278_1_2094797_2096215 or NZ_CP016278_1_2209637_2208204 or NZ_CP016278_1_225541_226953 or NZ_CP016278_1_747386_745956

20. 5-Hydroxyindoleacetaldehyde:NAD+ oxidoreductase, EC 1.2.1.3, 1.1.1.70
   H2O + NAD + 5-Hydroxyindoleacetaldehyde <-> 2 H+ + NADH + 5-Hydroxyindoleacetate  (cytosol)
   Genes: NZ_CP016278_1_1146172_1147626 or NZ_CP016278_1_1242320_1243795 or NZ_CP016278_1_2094797_2096215 or NZ_CP016278_1_2209637_2208204 or NZ_CP016278_1_225541_226953 or NZ_CP016278_1_747398_745956

21. N4-Acetylaminobutanal:NAD+ oxidoreductase, EC 1.2.1.3, 1.1.1.70
   H2O + NAD + N4-Acetylaminobutanal <-> 2 H+ + NADH + 4-Acetamidobutanoate  (cytosol)
   Genes: NZ_CP016278_1_1146172_1147626 or NZ_CP016278_1_1242320_1243795 or NZ_CP016278_1_2094797_2096215 or NZ_CP016278_1_2209637_2208204 or NZ_CP016278_1_225541_226953 or NZ_CP016278_1_747398_745956

22. Chloroacetaldehyde:NAD+ oxidoreductase, EC 1.2.1.3, 1.1.1.70
   H2O + NAD + 2-Chloroethanal <-> 2 H+ + NADH + Chloroacetic acid  (cytosol)
   Genes: NZ_CP016278_1_1146172_1147626 or NZ_CP016278_1_1242320_1243795 or NZ_CP016278_1_2094797_2096215 or NZ_CP016278_1_2209637_2208204 or NZ_CP016278_1_225541_226953 or NZ_CP016278_1_747398_745956

23. Aldehyde:NAD+ oxidoreductase, EC 1.2.1.3, 1.1.1.70
   H2O + NAD + Perillaldehyde <-> 2 H+ + NADH + Perillic acid  (cytosol)
   Genes: NZ_CP016278_1_1146172_1147626 or NZ_CP016278_1_1242320_1243795 or NZ_CP016278_1_2094797_2096215 or NZ_CP016278_1_2209637_2208204 or NZ_CP016278_1_225541_226953 or NZ_CP016278_1_747398_745956

24. FACOAL140(ISO), EC 6.2.1.3
   ATP + CoA + fa1 -> PPi + AMP + fa1coa  (cytosol)
   Genes: NZ_CP016278_1_2692444_2694141 or NZ_CP016278_1_3506630_3508318

25. FACOAL150(anteiso), EC 6.2.1.3
   ATP + CoA + fa4 -> PPi + AMP + fa4coa  (cytosol)
   Genes: NZ_CP016278_1_2692444_2694141 or NZ_CP016278_1_3506630_3508318

26. FACOAL150(ISO), EC 6.2.1.3
   ATP + CoA + fa3 -> PPi + AMP + fa3coa  (cytosol)
   Genes: NZ_CP016278_1_2692444_2694141 or NZ_CP016278_1_3506630_3508318

27. FACOAL160(ISO), EC 6.2.1.3
   ATP + CoA + fa6 -> PPi + AMP + fa6coa  (cytosol)
   Genes: NZ_CP016278_1_2692444_2694141 or NZ_CP016278_1_3506630_3508318

28. FACOAL170(anteiso), EC 6.2.1.3
   ATP + CoA + fa12 -> PPi + AMP + fa12coa  (cytosol)
   Genes: NZ_CP016278_1_2692444_2694141 or NZ_CP016278_1_3506630_3508318

29. FACOAL170(ISO), EC 6.2.1.3
   ATP + CoA + fa11 -> PPi + AMP + fa11coa  (cytosol)
   Genes: NZ_CP016278_1_2692444_2694141 or NZ_CP016278_1_3506630_3508318

30. acyl-coenzyme A ligase, EC 6.2.1.3
   ATP + CoA + Myristic acid -> PPi + H+ + AMP + Myristoyl-CoA  (cytosol)
   Genes: NZ_CP016278_1_2692444_2694141 or NZ_CP016278_1_3506630_3508318

31. fatty-acid-CoA ligase (decanoate transport via vectoral Co-A coupling), EC 6.2.1.3
   ATP [cytosol] + CoA [cytosol] + H+ [extracellular space] + Decanoate [extracellular space] -> PPi [cytosol] + 2 H+ [cytosol] + AMP [cytosol] + Decanoyl-CoA [cytosol]
   Genes: NZ_CP016278_1_2692444_2694141 or NZ_CP016278_1_3506630_3508318

32. fatty-acid-CoA ligase (dodecanoate transport via vectoral Co-A coupling), EC 6.2.1.3
   ATP [cytosol] + CoA [cytosol] + H+ [extracellular space] + ddca [extracellular space] -> PPi [cytosol] + 2 H+ [cytosol] + AMP [cytosol] + Lauroyl-CoA [cytosol]
   Genes: NZ_CP016278_1_2692444_2694141 or NZ_CP016278_1_3506630_3508318

33. fatty-acid-CoA ligase (tetradecanoate transport via vectoral Co-A coupling), EC 6.2.1.3
   ATP [cytosol] + CoA [cytosol] + H+ [extracellular space] + Myristic acid [extracellular space] -> PPi [cytosol] + 2 H+ [cytosol] + AMP [cytosol] + Myristoyl-CoA [cytosol]
   Genes: NZ_CP016278_1_2692444_2694141 or NZ_CP016278_1_3506630_3508318

34. fatty-acid-CoA ligase (tetradecenoate transport via vectoral Co-A coupling), EC 6.2.1.3
   ATP [cytosol] + CoA [cytosol] + H+ [extracellular space] + tetradecenoate [extracellular space] -> PPi [cytosol] + H+ [cytosol] + AMP [cytosol] + Tetradecenoyl-CoA [cytosol]
   Genes: NZ_CP016278_1_2692444_2694141 or NZ_CP016278_1_3506630_3508318

35. fatty-acid-CoA ligase (hexadecanoate transport via vectoral Co-A coupling), EC 6.2.1.3
   ATP [cytosol] + CoA [cytosol] + H+ [extracellular space] + Palmitate [extracellular space] -> PPi [cytosol] + 2 H+ [cytosol] + AMP [cytosol] + Palmitoyl-CoA [cytosol]
   Genes: NZ_CP016278_1_2692444_2694141 or NZ_CP016278_1_3506630_3508318

36. fatty-acid-CoA ligase (hexadecenoate transport via vectoral Co-A coupling), EC 6.2.1.3
   ATP [cytosol] + CoA [cytosol] + H+ [extracellular space] + hexadecenoate [extracellular space] -> PPi [cytosol] + H+ [cytosol] + AMP [cytosol] + Hexadecenoyl-CoA [cytosol]
   Genes: NZ_CP016278_1_2692444_2694141 or NZ_CP016278_1_3506630_3508318

37. fatty-acid-CoA ligase (octadecanoate transport via vectoral Co-A coupling), EC 6.2.1.3
   ATP [cytosol] + CoA [cytosol] + H+ [extracellular space] + ocdca [extracellular space] -> PPi [cytosol] + 2 H+ [cytosol] + AMP [cytosol] + strcoa [cytosol]
   Genes: NZ_CP016278_1_2692444_2694141 or NZ_CP016278_1_3506630_3508318

38. fatty-acid-CoA ligase (octadecenoate transport via vectoral Co-A coupling), EC 6.2.1.3
   ATP [cytosol] + CoA [cytosol] + H+ [extracellular space] + octadecenoate [extracellular space] -> PPi [cytosol] + H+ [cytosol] + AMP [cytosol] + Octadecenoyl-CoA [cytosol]
   Genes: NZ_CP016278_1_2692444_2694141 or NZ_CP016278_1_3506630_3508318

39. fatty-acid-CoA ligase (hexanoate transport via vectoral Co-A coupling), EC 6.2.1.3
   ATP [cytosol] + CoA [cytosol] + H+ [extracellular space] + Hexanoate [extracellular space] -> PPi [cytosol] + 2 H+ [cytosol] + AMP [cytosol] + Hexanoyl-CoA [cytosol]
   Genes: NZ_CP016278_1_2692444_2694141 or NZ_CP016278_1_3506630_3508318

40. fatty-acid-CoA ligase (octanoate transport via vectoral Co-A coupling), EC 6.2.1.3
   ATP [cytosol] + CoA [cytosol] + H+ [extracellular space] + octanoate [extracellular space] -> PPi [cytosol] + 2 H+ [cytosol] + AMP [cytosol] + Octanoyl-CoA [cytosol]
   Genes: NZ_CP016278_1_2692444_2694141 or NZ_CP016278_1_3506630_3508318

41. fatty-acid--CoA ligase (octadecynoate), EC 6.2.1.3
   ATP + CoA + octadecynoate -> PPi + AMP + Octadecynoyl-CoA  (cytosol)
   Genes: NZ_CP016278_1_2692444_2694141 or NZ_CP016278_1_3506630_3508318

42. acyl-coenzyme A ligase, EC 6.2.1.3
   ATP + CoA + ocdca -> PPi + H+ + AMP + strcoa  (cytosol)
   Genes: NZ_CP016278_1_2692444_2694141 or NZ_CP016278_1_3506630_3508318

43. acyl-coenzyme A ligase, EC 6.2.1.3
   ATP + CoA + ddca -> PPi + H+ + AMP + Lauroyl-CoA  (cytosol)
   Genes: NZ_CP016278_1_2692444_2694141 or NZ_CP016278_1_3506630_3508318

44. fatty-acid--CoA ligase (decanoate), peroxisomal, EC 6.2.1.3
   ATP + CoA + Decanoate -> PPi + H+ + AMP + Decanoyl-CoA  (cytosol)
   Genes: NZ_CP016278_1_2692444_2694141 or NZ_CP016278_1_3506630_3508318

45. 1-octanal dehydrogenase (NAD+), EC 1.2.1.3, 1.1.1.70
   H2O + NAD + octanal <-> 2 H+ + NADH + octanoate  (cytosol)
   Genes: NZ_CP016278_1_1146172_1147626 or NZ_CP016278_1_1242320_1243795 or NZ_CP016278_1_2094797_2096215 or NZ_CP016278_1_2209637_2208204 or NZ_CP016278_1_225541_226953 or NZ_CP016278_1_747398_745956

46. octanoyl-CoA ligase, EC 6.2.1.3
   ATP + CoA + octanoate -> PPi + H+ + AMP + Octanoyl-CoA  (cytosol)
   Genes: NZ_CP016278_1_2692444_2694141 or NZ_CP016278_1_3506630_3508318

47. fatty aldehyde dehydrogenase, EC 1.2.1.3, 1.1.1.70
   H2O + NAD + 1-Octanal <-> 2 H+ + NADH + octanoate  (cytosol)
   Genes: NZ_CP016278_1_1146172_1147626 or NZ_CP016278_1_1242320_1243795 or NZ_CP016278_1_2094797_2096215 or NZ_CP016278_1_2209637_2208204 or NZ_CP016278_1_225541_226953 or NZ_CP016278_1_747398_745956

48. fatty-acid--CoA ligase (Iso-C16:1), EC 6.2.1.3
   ATP + CoA + Fatty acid (Iso-C16:1) <-> PPi + H+ + AMP + Iso-C16:1 CoA  (cytosol)
   Genes: NZ_CP016278_1_2692444_2694141 or NZ_CP016278_1_3506630_3508318

49. fatty-acid--CoA ligase (anteiso-C17:1), EC 6.2.1.3
   ATP + CoA + Fatty acid (Anteiso-C17:1) <-> PPi + H+ + AMP + Anteiso-C17:1 CoA  (cytosol)
   Genes: NZ_CP016278_1_2692444_2694141 or NZ_CP016278_1_3506630_3508318

50. fatty-acid--CoA ligase (Iso-C17:1), EC 6.2.1.3
   ATP + CoA + Fatty acid (Iso-C17:1) <-> PPi + H+ + AMP + Iso-C17:1 CoA  (cytosol)
   Genes: NZ_CP016278_1_2692444_2694141 or NZ_CP016278_1_3506630_3508318

51. fatty-acid--CoA ligase (Iso-C14:0), EC 6.2.1.3
   ATP + CoA + fa1 -> PPi + AMP + Iso-C14:0 CoA  (cytosol)
   Genes: NZ_CP016278_1_2692444_2694141 or NZ_CP016278_1_3506630_3508318

52. fatty-acid--CoA ligase (anteiso-C15:0), EC 6.2.1.3
   ATP + CoA + fa4 -> PPi + AMP + Anteiso-C15:0 CoA  (cytosol)
   Genes: NZ_CP016278_1_2692444_2694141 or NZ_CP016278_1_3506630_3508318

53. fatty-acid--CoA ligase (Iso-C15:0), EC 6.2.1.3
   ATP + CoA + fa3 -> PPi + AMP + Iso-C15:0 CoA  (cytosol)
   Genes: NZ_CP016278_1_2692444_2694141 or NZ_CP016278_1_3506630_3508318

54. fatty-acid--CoA ligase (Iso-C16:0), EC 6.2.1.3
   ATP + CoA + fa6 -> PPi + AMP + Iso-C16:0 CoA  (cytosol)
   Genes: NZ_CP016278_1_2692444_2694141 or NZ_CP016278_1_3506630_3508318

55. fatty-acid--CoA ligase (Iso-C17:0), EC 6.2.1.3
   ATP + CoA + fa11 -> PPi + AMP + Iso-C17:0 CoA  (cytosol)
   Genes: NZ_CP016278_1_2692444_2694141 or NZ_CP016278_1_3506630_3508318

56. acyl coa transferase (c18:1(c9)), EC 6.2.1.3
   ATP + CoA + Oleate -> PPi + H+ + AMP + cis-octadec-9-enoyl-coa  (cytosol)
   Genes: NZ_CP016278_1_2692444_2694141 or NZ_CP016278_1_3506630_3508318

57. 3-Butyn-1-al:NAD+ oxidoreductase, EC 1.2.1.3, 1.1.1.70
   H2O + NAD + 3-Butyn-1-al <-> 2 H+ + NADH + 3-Butynoate  (cytosol)
   Genes: NZ_CP016278_1_1146172_1147626 or NZ_CP016278_1_1242320_1243795 or NZ_CP016278_1_2094797_2096215 or NZ_CP016278_1_2209637_2208204 or NZ_CP016278_1_225541_226953 or NZ_CP016278_1_747398_745956